Methane metabolism in Campylobacter coli 15-537360
Subsystem of 1358410.3 (emmamglass/PATHGENN), a genome-scale metabolic model of Campylobacter coli 15-537360. It holds 5 reactions and 6 genes.
The model file names no subsystems; reactions are grouped by the subsystem or pathway that their identifiers have in BiGG, VMH, KEGG or MetaCyc, so a group may be only a fragment of its pathway.
Gene identifiers with a prefix, such as des:DSOUD_3426, appear to be sequence matches in KEGG and can belong to other species.

- NADP + Formate -> NADPH + CO2 in the cytosol. Formate dehydrogenase (NADP+) (EC 1.17.1.10, 1.2.1.43), encoded by des:DSOUD_3426.
- CO2 + 3 H+ + Reducedferredoxin <-> CO + H2O + Oxidizedferredoxin in the cytosol. carbon-monoxide,water:ferredoxin oxidoreductase (EC 1.2.7.4), encoded by mmd:GYY_08350 or mel:Metbo_0485.
- H4MPT + L-Serine <-> 5,10-Methylenetetrahydromethanopterin + H2O + Glycine in the cytosol. 5,10-methylenetetrahydromethanopterin:glycine hydroxymethyltransferase (EC 2.1.2.-, 2.1.2.1), encoded by ccq:N149_0399.
- Glycerone-phosphate + Glyceraldehyde3-phosphate <-> D-fructose-1,6-bisphosphate in the cytosol. Fructose-Bisphosphate Aldolase, Putative (EC 4.1.2.13), encoded by ccc:G157_02530.
- D-fructose-1,6-bisphosphate + H2O <-> Phosphate + D-fructose-6-phosphate in the cytosol. Fructose-1,6-Bisphosphatase, Putative / D-Fructose-1,6-Bisphosphate 1-Phosphohydrolase, Putative / Fbpase, Putative (EC 3.1.3.11), encoded by ccq:N149_0780.